AGORA2 Bacillus mycoides DSM 2048: Glycolysis/gluconeogenesis
Organism: Bacillus mycoides DSM 2048
35 reactions and 48 genes.

1. 6-phospho-beta-glucosidase (6PHBG), EC 3.2.1.86
   Water + Salicin 6-phosphate → 2-(Hydroxymethyl)phenol + D-Glucose 6-phosphate  (cytosol)
   Genes: g.2087.peg.3486 or g.2087.peg.4308

2. alpha-D-Glucose 6-phosphate ketol-isomerase (G6PI), EC 5.3.1.9
   D-Glucose 6-phosphate ⇌ beta-D-glucose 6-phosphate  (cytosol)
   Genes: g.2087.peg.4433

3. beta-D-Glucose 6-phosphate ketol-isomerase (G6PI3), EC 5.3.1.9
   beta-D-glucose 6-phosphate ⇌ D-Fructose 6-phosphate  (cytosol)
   Genes: g.2087.peg.4433

4. Phosphofructokinase (PFK), EC 2.7.1.11
   ATP + D-Fructose 6-phosphate → ADP + D-Fructose 1,6-bisphosphate + proton  (cytosol)
   Genes: 526997.3.4875_22.peg

5. Fructose-Bisphosphate Aldolase (FBA), EC 4.1.2.13
   D-Fructose 1,6-bisphosphate ⇌ Dihydroxyacetone phosphate + Glyceraldehyde 3-phosphate  (cytosol)
   Genes: 526997.3.5524_5.peg

6. Triose-Phosphate Isomerase (TPI), EC 5.3.1.1
   Dihydroxyacetone phosphate ⇌ Glyceraldehyde 3-phosphate  (cytosol)
   Genes: 526997.3.5372_45.peg

7. glyceraldehyde-3-phosphate dehydrogenase (NADP+) irreversible (D_GLY3PRi)
   Glyceraldehyde 3-phosphate + Water + Nicotinamide adenine dinucleotide phosphate → 3-Phospho-D-glycerate + 2 proton + Nicotinamide adenine dinucleotide phosphate - reduced  (cytosol)
   Genes: g.2087.peg.721

8. Phosphoglycerate Kinase (PGK), EC 2.7.2.3
   3-Phospho-D-glycerate + ATP ⇌ 3-Phospho-D-glyceroyl phosphate + ADP  (cytosol)
   Genes: 526997.3.5373_30.peg

9. Diphosphoglyceromutase (DPGM), EC 5.4.2.4
   3-Phospho-D-glyceroyl phosphate ⇌ 2,3-bisphosphonato-D-glycerate(5-) + proton  (cytosol)
   Genes: g.2087.peg.3351

10. Glyceraldehyde-3-Phosphate Dehydrogenase (GAPD), EC 1.2.1.12, 1.2.1.59
   Glyceraldehyde 3-phosphate + Nicotinamide adenine dinucleotide + hydrogenphosphate ⇌ 3-Phospho-D-glyceroyl phosphate + proton + Nicotinamide adenine dinucleotide - reduced  (cytosol)
   Genes: 526997.3.5374_11.peg

11. D-Glyceraldehyde-3-phosphate:NADP+ oxidoreductase(phosphorylating) (GAPD_NADP), EC 1.2.1.13, 1.2.1.59
   Glyceraldehyde 3-phosphate + Nicotinamide adenine dinucleotide phosphate + hydrogenphosphate ⇌ 3-Phospho-D-glyceroyl phosphate + proton + Nicotinamide adenine dinucleotide phosphate - reduced  (cytosol)
   Genes: 526997.3.1125_12.peg or 526997.3.4858_15.peg

12. Phosphoglycerate Mutase (PGM), EC 5.4.2.1, 5.4.2.11, 5.4.2.12
   D-Glycerate 2-phosphate ⇌ 3-Phospho-D-glycerate  (cytosol)
   Genes: 526997.3.2711_33.peg or 526997.3.4166_33.peg or 526997.3.5371_34.peg

13. Fructose-Bisphosphatase (FBP), EC 3.1.3.11
   D-Fructose 1,6-bisphosphate + Water → D-Fructose 6-phosphate + hydrogenphosphate  (cytosol)
   Genes: 526997.3.5229_10.peg or 526997.3.5527_10.peg

14. Glucose-6-Phosphate Isomerase (PGI), EC 5.3.1.9
   D-Glucose 6-phosphate ⇌ D-Fructose 6-phosphate  (cytosol)
   Genes: 526997.3.5166_27.peg

15. Phosphoglucomutase (PGMT), EC 5.4.2.2, 5.4.2.5, 5.4.2.8
   D-Glucose 1-phosphate ⇌ D-Glucose 6-phosphate  (cytosol)

16. Salicin 6 phosphate glucohydrolase (6PHBG2), EC 3.2.1.86
   Water + Salicin 6-phosphate → 2-(Hydroxymethyl)phenol + beta-D-glucose 6-phosphate  (cytosol)
   Genes: (g.2087.peg.4308 or g.2087.peg.3486) or (g.2087.peg.4308 or g.2087.peg.3486)

17. Arbutin 6-phosphate glucohydrolase (AB6PGH), EC 3.2.1.86
   Arbutin 6-phosphate + Water → D-Glucose 6-phosphate + Hydroquinone  (cytosol)
   Genes: g.2087.peg.4308 or g.2087.peg.3486

18. Arbutin 6-phosphate glucohydrolase (AB6PGH2), EC 3.2.1.86
   Arbutin 6-phosphate + Water → beta-D-glucose 6-phosphate + Hydroquinone  (cytosol)
   Genes: (g.2087.peg.4308 or g.2087.peg.3486) or (g.2087.peg.4308 or g.2087.peg.3486)

19. alcohol dehydrogenase (ethanol) (ALCD2x), EC 1.1.1.1, 1.1.1.71
   Ethanol + Nicotinamide adenine dinucleotide ⇌ Acetaldehyde + proton + Nicotinamide adenine dinucleotide - reduced  (cytosol)
   Genes: (g.2087.peg.1874 or g.2087.peg.2296 or g.2087.peg.4307 or g.2087.peg.3829) or (g.2087.peg.1874 or g.2087.peg.2296 or g.2087.peg.4307 or g.2087.peg.3829)

20. Aldehyde Dehydrogenase (Acetaldehyde, NAD) (ALDD2x), EC 1.2.1.3, 1.2.1.5
   Acetaldehyde + Water + Nicotinamide adenine dinucleotide → Acetate + 2 proton + Nicotinamide adenine dinucleotide - reduced  (cytosol)
   Genes: g.2087.peg.2446 or g.2087.peg.3694 or g.2087.peg.488

21. Acetyl Coenzyme A Synthetase (ACS), EC 6.2.1.1
   Acetate + ATP + Coenzyme A → Acetyl-CoA + AMP + Diphosphate  (cytosol)
   Genes: 526997.3.peg.4432

22. pyruvate dehydrogenase (dihydrolipoamide) reversible (PDHbr), EC 2.3.1.12
   S-Acetyldihydrolipoamide + Coenzyme A ⇌ Acetyl-CoA + dihydrolipoamide  (cytosol)
   Genes: g.2087.peg.3868 or g.2087.peg.2930

23. pyruvate dehydrogenase (dihydrolipoamide dehydrogenase) (PDHc), EC 1.8.1.4
   dihydrolipoamide + Nicotinamide adenine dinucleotide → proton + lipoamide + Nicotinamide adenine dinucleotide - reduced  (cytosol)
   Genes: g.2087.peg.3427 or g.2087.peg.2333 or g.2087.peg.3428 or g.2087.peg.2457

24. Thiamin diphosphate carboxylase (THMPPC)
   Acetaldehyde + Thiamine diphosphate ⇌ Hydroxy ethyl Thiamin diphosphate  (cytosol)
   Genes: g.2087.peg.2512 or g.2087.peg.2512

25. aldehyde dehydrogenase D glyceraldehyde NAD (ALDD8x)
   D-Glyceraldehyde + Water + Nicotinamide adenine dinucleotide → D-glycerate + 2 proton + Nicotinamide adenine dinucleotide - reduced  (cytosol)
   Genes: g.2087.peg.2446 or g.2087.peg.3694 or g.2087.peg.488

26. 6-phospho-beta-glucosidase (BGLA1), EC 3.2.1.86
   6-Phospho-beta-D-glucosyl-(1,4)-D-glucose + Water → D-Glucose 6-phosphate + D-glucose  (cytosol)
   Genes: (g.2087.peg.3486 or g.2087.peg.4308) or (g.2087.peg.3486 or g.2087.peg.4308)

27. Hexokinase (D-Glucose:ATP) (HEX1), EC 2.7.1.1, 2.7.1.2
   ATP + D-glucose → ADP + D-Glucose 6-phosphate + proton  (cytosol)
   Genes: 526997.3.peg.4458

28. Enolase (ENO), EC 4.2.1.11
   D-Glycerate 2-phosphate ⇌ Water + Phosphoenolpyruvate  (cytosol)
   Genes: 526997.3.5370_3.peg

29. Pyruvate Kinase (PYK), EC 2.7.1.40
   ADP + proton + Phosphoenolpyruvate → ATP + Pyruvate  (cytosol)
   Genes: 526997.3.3515_36.peg or 526997.3.4874_36.peg

30. L-Lactate Dehydrogenase (LDH_L), EC 1.1.1.27
   L-lactate + Nicotinamide adenine dinucleotide ⇌ proton + Nicotinamide adenine dinucleotide - reduced + Pyruvate  (cytosol)
   Genes: (g.2087.peg.4930 or g.2087.peg.1804 or g.2087.peg.4305) or (g.2087.peg.1804 or g.2087.peg.4930 or g.2087.peg.4305)

31. phosphoenolpyruvate synthase (PPS), EC 2.7.9.2
   ATP + Water + Pyruvate → AMP + 2 proton + Phosphoenolpyruvate + hydrogenphosphate  (cytosol)
   Genes: g.2087.peg.2557

32. fructose-1-phosphate kinase (FRUK), EC 2.7.1.56
   ATP + D-Fructose 1-phosphate → ADP + D-Fructose 1,6-bisphosphate + proton  (cytosol)
   Genes: 526997.3.peg.3952

33. glucose-1-phosphate adenylyltransferase (GLGC), EC 2.7.7.27
   ATP + D-Glucose 1-phosphate + proton → ADP alpha-D-glucoside(2-) + Diphosphate  (cytosol)
   Genes: g.2087.peg.4703 and g.2087.peg.4101

34. ATPD-glucose 6-phosphotransferase (HEXb), EC 2.7.1.1
   ATP + beta D-glucose → ADP + beta-D-glucose 6-phosphate + proton  (cytosol)
   Genes: g.2087.peg.3126

35. Phosphofructokinase (PFK_2), EC 2.7.1.11
   ATP + D-Tagatose 6-phosphate → ADP + proton + D-Tagatose 1,6-biphosphate  (cytosol)
   Genes: (unknown gene and g.2087.peg.3443) or g.2087.peg.4854 or g.2087.peg.5747